SRR9275192.asm1 (Gibbons-Lab/2021_microbiome_course_data): Lysine biosynthesis
Organism: an organism or community that the file does not name
4 reactions and 3 genes.
The model file names no subsystems; reactions are grouped by the subsystem or pathway that their identifiers have in BiGG, VMH, KEGG or MetaCyc, so a group may be only a fragment of its pathway.

- 2,3-Dihydrodipicolinate + H+ + NADH => NAD+ + 2,3,4,5-Tetrahydrodipicolinate in the cytosol. Dihydrodipicolinate reductase (NADH) reversible (EC 1.3.1.26), encoded by k141_43_16.
- Acetyl-CoA + H2O + 2,3,4,5-Tetrahydrodipicolinate <=> CoA + N-Acetyl-L-2-amino-6-oxopimelate in the cytosol. L-2,3,4,5-tetrahydrodipicolinate N2-acetyltransferase (EC 2.3.1.-, 2.3.1.89), no gene assigned.
- L-Glutamate + N-Acetyl-L-2-amino-6-oxopimelate <=> 2-Oxoglutarate + N6-Acetyl-LL-2,6-diaminoheptanedioate in the cytosol. E N-acetyl-L,L-diaminopimelate aminotransferase (EC 2.6.1.-), encoded by k141_52_96.
- H2O + N6-Acetyl-LL-2,6-diaminoheptanedioate <=> LL-2,6-Diaminoheptanedioate + Acetate in the cytosol. N-acetyl-L,L-diaminopimelate deacetylase (EC 3.5.1.47), encoded by k141_1_15.